A KEGG organism pathway
Organism: Pandoraea thiooxydans (Prokaryotes > Bacteria > Betaproteobacteria > Pandoraea) (part 8 of 8)
Derived from the reference map by orthology, which does not show that the pathway is active here.

Further reactions:
- sn-Glycerol 3-phosphate <=> Glycerone phosphate. sn-Glycerol 3-phosphate + NAD+ <=> Glycerone phosphate + NADH + H+ (R00842, EC 1.1.1.94). Catalysed by glycerol-3-phosphate dehydrogenase (NAD(P)+): ABW99_14540.
- sn-Glycerol 3-phosphate <=> Glycerone phosphate. sn-Glycerol 3-phosphate + NADP+ <=> Glycerone phosphate + NADPH + H+ (R00844, EC 1.1.1.94). Catalysed by glycerol-3-phosphate dehydrogenase (NAD(P)+): ABW99_14540.
- sn-Glycerol 3-phosphate <=> Glycerol. ATP + Glycerol <=> ADP + sn-Glycerol 3-phosphate (R00847, EC 2.7.1.30). Catalysed by glycerol kinase: ABW99_02245.
- sn-Glycerol 3-phosphate <=> Glycerone phosphate. sn-Glycerol 3-phosphate + FAD <=> Glycerone phosphate + FADH2 (R00848, EC 1.1.5.3). Catalysed by glycerol-3-phosphate dehydrogenase: ABW99_20005; glycerol-3-phosphate dehydrogenase subunit C: ABW99_06365.
- sn-Glycerol 3-phosphate <=> 1-Acyl-sn-glycerol 3-phosphate. Acyl phosphate + sn-Glycerol 3-phosphate <=> 1-Acyl-sn-glycerol 3-phosphate + Orthophosphate (R12241, EC 2.3.1.275). Catalysed by acyl phosphate:glycerol-3-phosphate acyltransferase: ABW99_19525.
- 1,2-Diacyl-sn-glycerol <=> Phosphatidate. ATP + 1,2-Diacyl-sn-glycerol <=> ADP + Phosphatidate (R02240, EC 2.7.1.107). Catalysed by diacylglycerol kinase (ATP): ABW99_19215.
- CDP-diacylglycerol <=> Phosphatidylglycerophosphate. CDP-diacylglycerol + sn-Glycerol 3-phosphate <=> CMP + Phosphatidylglycerophosphate (R01801, EC 2.7.8.5). Catalysed by CDP-diacylglycerol---glycerol-3-phosphate 3-phosphatidyltransferase: ABW99_12645.
- Phosphatidylglycerophosphate <=> Phosphatidylglycerol. Phosphatidylglycerophosphate + H2O <=> Phosphatidylglycerol + Orthophosphate (R02029, EC 3.1.3.27). Catalysed by phosphatidylglycerophosphatase A: ABW99_13670.
- Cardiolipin <=> Phosphatidylglycerol. 2 Phosphatidylglycerol <=> Cardiolipin + Glycerol (R07390, EC 2.7.8.-). Catalysed by cardiolipin synthase A/B: ABW99_08425, ABW99_13825.
- D-Glucose 6-phosphate <=> D-Glucose. ATP + D-Glucose <=> ADP + D-Glucose 6-phosphate (R00299, EC 2.7.1.2). Catalysed by glucokinase: ABW99_20025.
- D-Glucose 6-phosphate <=> D-Fructose 6-phosphate (R00771, EC 5.3.1.9). Catalysed by glucose-6-phosphate isomerase: ABW99_07010.
- Glutathione <=> Cys-Gly. Glutathione + H2O <=> Cys-Gly + L-Glutamate (R00494, EC 3.4.19.13). Catalysed by gamma-glutamyltranspeptidase / glutathione hydrolase: ABW99_09315, ABW99_14115, ABW99_16650.
- Cys-Gly <=> Glycine + L-Cysteine. Cys-Gly + H2O <=> L-Cysteine + Glycine (R00899, EC 3.4.11.1, 3.4.11.2). Catalysed by leucyl aminopeptidase: ABW99_01735; aminopeptidase N: ABW99_02650, ABW99_11655.
- Glutathione <=> (5-L-Glutamyl)-L-amino acid. Glutathione + L-Amino acid <=> Cys-Gly + (5-L-Glutamyl)-L-amino acid (R01262, EC 2.3.2.2). Catalysed by gamma-glutamyltranspeptidase / glutathione hydrolase: ABW99_09315, ABW99_14115, ABW99_16650.
- Glutathione <=> R-S-Glutathione. RX + Glutathione <=> Halide + R-S-Glutathione (R03522, EC 2.5.1.18). Catalysed by glutathione S-transferase: ABW99_02125, ABW99_03890, ABW99_05355, ABW99_05755, ABW99_09420, ABW99_09515, ABW99_10245, ABW99_11555, ABW99_15970, ABW99_16530, ABW99_18505.
- R-S-Glutathione <=> R-S-Cysteinylglycine. R-S-Glutathione + H2O <=> R-S-Cysteinylglycine + L-Glutamate (R03916, EC 2.3.2.2). Catalysed by gamma-glutamyltranspeptidase / glutathione hydrolase: ABW99_09315, ABW99_14115, ABW99_16650.
- R-S-Cysteinylglycine <=> S-Substituted L-cysteine. R-S-Cysteinylglycine + H2O <=> S-Substituted L-cysteine + Glycine (R04951, EC 3.4.11.1, 3.4.11.2). Catalysed by leucyl aminopeptidase: ABW99_01735; aminopeptidase N: ABW99_02650, ABW99_11655.
- Glutathione disulfide <=> Glutathione. 2 Glutathione + NADP+ <=> Glutathione disulfide + NADPH + H+ (R00115, EC 1.8.1.7). Catalysed by glutathione reductase (NADPH): ABW99_07765.
- Glutathione <=> 5-Oxoproline + Cys-Gly. Glutathione <=> Cys-Gly + 5-Oxoproline (R11861, EC 4.3.2.7). Catalysed by glutathione-specific gamma-glutamylcyclotransferase: ABW99_13480.
- Glutathione disulfide <=> Glutathione. Hydrogen peroxide + 2 Glutathione <=> Glutathione disulfide + 2 H2O (R00274, EC 1.11.1.9). Catalysed by glutathione peroxidase: ABW99_19305.
- Glutathione disulfide <=> Glutathione. 2 Glutathione + ROOH <=> Glutathione disulfide + H2O + ROH (R12578, EC 1.11.1.27). Catalysed by glutaredoxin/glutathione-dependent peroxiredoxin: ABW99_11885.
- L-Fuculose 1-phosphate <=> Glycerone phosphate. L-Fuculose 1-phosphate <=> Glycerone phosphate + (S)-Lactaldehyde (R02262, EC 4.1.2.17). Catalysed by L-fuculose-phosphate aldolase: ABW99_09520.
- (2S)-2,3-Dihydroxypropane-1-sulfonate <=> 2-Oxo-3-hydroxypropane-1-sulfonate. (2S)-2,3-Dihydroxypropane-1-sulfonate + NADP+ <=> 2-Oxo-3-hydroxypropane-1-sulfonate + NADPH + H+ (R13574, EC 1.1.1.-). Catalysed by (S)-2,3-Dihydroxypropane-1-sulfonate 2-dehydrogenase: ABW99_14125.
- 2-Oxo-3-hydroxypropane-1-sulfonate <=> (R)-2,3-Dihydroxypropane-1-sulfonate. 2-Oxo-3-hydroxypropane-1-sulfonate + NADH + H+ <=> (R)-2,3-Dihydroxypropane-1-sulfonate + NAD+ (R13575, EC 1.1.1.-). Catalysed by (R)-2,3-Dihydroxypropane-1-sulfonate 2-dehydrogenase: ABW99_14120.
- (R)-2,3-Dihydroxypropane-1-sulfonate <=> (2R)-3-Sulfolactate. (R)-2,3-Dihydroxypropane-1-sulfonate + 2 NAD+ + H2O <=> (2R)-3-Sulfolactate + 2 NADH + 2 H+ (R09545, EC 1.1.1.308). Catalysed by sulfopropanediol 3-dehydrogenase: ABW99_14130.
- Nitroalkane <=> Nitrite. Ethylnitronate + Oxygen + Reduced FMN <=> Acetaldehyde + Nitrite + FMN + H2O (R00025, EC 1.13.12.16). Catalysed by nitronate monooxygenase: ABW99_15035, ABW99_17140, ABW99_19940.
- Peptide <=> L-Proline. Peptide + H2O <=> L-Proline + Peptide (R00135, EC 3.4.11.5). Catalysed by proline iminopeptidase: ABW99_06620, ABW99_13965.
- (R)-Malate <=> Pyruvate. (R)-Malate + NAD+ <=> Pyruvate + CO2 + NADH + H+ (R00215, EC 1.1.1.83). Catalysed by tartrate dehydrogenase/decarboxylase / D-malate dehydrogenase: ABW99_08995.
- (R,R)-Tartaric acid <=> Oxaloacetate. (R,R)-Tartaric acid <=> Oxaloacetate + H2O (R00339, EC 4.2.1.32). Catalysed by L(+)-tartrate dehydratase beta subunit: ABW99_10940.
- 4-Carboxy-4-hydroxy-2-oxoadipate <=> Oxaloacetate. 4-Carboxy-4-hydroxy-2-oxoadipate <=> Oxaloacetate + Pyruvate (R00350, EC 4.1.3.17). Catalysed by 4-hydroxy-4-methyl-2-oxoglutarate aldolase: ABW99_00700, ABW99_15635.
- 4-Hydroxy-2-oxoglutarate <=> Glyoxylate. 4-Hydroxy-2-oxoglutarate <=> Pyruvate + Glyoxylate (R00470, EC 4.1.3.42). Catalysed by 2-dehydro-3-deoxyphosphogluconate aldolase / (4S)-4-hydroxy-2-oxoglutarate aldolase: ABW99_19160.
- L-Asparagine <=> L-Aspartate. L-Asparagine + H2O <=> L-Aspartate + Ammonia (R00485, EC 3.5.1.1). Catalysed by L-asparaginase: ABW99_08750, ABW99_20180.
- L-Asparagine <=> L-Aspartate. ATP + L-Aspartate + L-Glutamine + H2O <=> AMP + Diphosphate + L-Asparagine + L-Glutamate (R00578, EC 6.3.5.4). Catalysed by asparagine synthase (glutamine-hydrolysing): ABW99_13165, ABW99_17055.
- ITP <=> IMP. ITP + H2O <=> IMP + Diphosphate (R00720, EC 3.6.1.66). Catalysed by XTP/dITP diphosphohydrolase: ABW99_02300.
- ITP <=> IDP. ATP + IDP <=> ADP + ITP (R00722, EC 2.7.4.6). Catalysed by nucleoside-diphosphate kinase: ABW99_03315.
- Ethanol <=> Acetaldehyde. Ethanol + NAD+ <=> Acetaldehyde + NADH + H+ (R00754, EC 1.1.1.1). Catalysed by S-(hydroxymethyl)glutathione dehydrogenase / alcohol dehydrogenase: ABW99_01155, ABW99_05345; alcohol dehydrogenase, propanol-preferring: ABW99_07190, ABW99_09530.
- ADP-ribose <=> D-Ribose 5-phosphate. ADP-ribose + H2O <=> AMP + D-Ribose 5-phosphate (R01054, EC 3.6.1.13, 3.6.1.-). Catalysed by ADP-ribose diphosphatase: ABW99_10285.
- Histamine <=> L-Histidine. L-Histidine <=> Histamine + CO2 (R01167, EC 4.1.1.22). Catalysed by histidine decarboxylase: ABW99_12245.
- O-Acetyl-L-homoserine <=> L-Homocysteine. O-Acetyl-L-homoserine + Hydrogen sulfide <=> L-Homocysteine + Acetate (R01287, EC 2.5.1.49). Catalysed by O-acetylhomoserine (thiol)-lyase: ABW99_10445.
- Acyl-[acyl-carrier protein] <=> trans-2,3-Dehydroacyl-[acyl-carrier protein]. Acyl-[acyl-carrier protein] + NADP+ <=> trans-2,3-Dehydroacyl-[acyl-carrier protein] + NADPH + H+ (R01404, EC 1.3.1.10). Catalysed by enoyl-[acyl-carrier protein] reductase I: ABW99_09925.
- Cob(I)alamin <=> Cobamide coenzyme. ATP + Cob(I)alamin <=> Triphosphate + Cobamide coenzyme (R01492, EC 2.5.1.17). Catalysed by cob(I)alamin adenosyltransferase: ABW99_19345.
- Deoxycytidine <=> dCMP. dCMP + H2O <=> Deoxycytidine + Orthophosphate (R01664, EC 3.1.3.5). Catalysed by 5'-nucleotidase: ABW99_13930; 5'/3'-nucleotidase: ABW99_09810.
- Pyridoxal <=> Pyridoxine. Pyridoxine + NADP+ <=> Pyridoxal + NADPH + H+ (R01708, EC 1.1.1.65). Catalysed by pyridoxine 4-dehydrogenase: ABW99_04735, ABW99_05395.
- Pyridoxal <=> Pyridoxamine. Pyridoxamine + H2O + Oxygen <=> Pyridoxal + Ammonia + Hydrogen peroxide (R01710, EC 1.4.3.5). Catalysed by pyridoxamine 5'-phosphate oxidase: ABW99_20580.
- Pyridoxal <=> Pyridoxine. Pyridoxine + Oxygen <=> Pyridoxal + Hydrogen peroxide (R01711, EC 1.4.3.5). Catalysed by pyridoxamine 5'-phosphate oxidase: ABW99_20580.
- (R)-S-Lactoylglutathione <=> (R)-Lactate. (R)-S-Lactoylglutathione + H2O <=> Glutathione + (R)-Lactate (R01736, EC 3.1.2.6). Catalysed by hydroxyacylglutathione hydrolase: ABW99_11435, ABW99_17700.
- 2-Keto-D-gluconic acid <=> D-Gluconic acid. D-Gluconic acid + NADP+ <=> 2-Keto-D-gluconic acid + NADPH + H+ (R01739, EC 1.1.1.215). Catalysed by glyoxylate/hydroxypyruvate/2-ketogluconate reductase: ABW99_12845.
- O-Acetyl-L-homoserine <=> L-Homoserine. Acetyl-CoA + L-Homoserine <=> CoA + O-Acetyl-L-homoserine (R01776, EC 2.3.1.31). Catalysed by homoserine O-acetyltransferase/O-succinyltransferase: ABW99_16170.
- O-Acetyl-L-homoserine <=> L-Homocysteine. O-Acetyl-L-homoserine + Thiosulfate + Thioredoxin + H+ <=> L-Homocysteine + Sulfite + Thioredoxin disulfide + Acetate (R02026). Catalysed by O-acetylhomoserine (thiol)-lyase: ABW99_10445.
- Imidazole-4-acetaldehyde <=> Imidazole-4-acetate. Imidazole-4-acetaldehyde + NAD+ + H2O <=> Imidazole-4-acetate + NADH + H+ (R04065, EC 1.2.1.3). Catalysed by aldehyde dehydrogenase (NAD+): ABW99_00740, ABW99_02025, ABW99_08015.
- Nicotinamide-beta-riboside <=> Nicotinamide D-ribonucleotide. Nicotinamide D-ribonucleotide + H2O <=> Nicotinamide-beta-riboside + Orthophosphate (R02323, EC 3.1.3.5). Catalysed by 5'-nucleotidase: ABW99_13930; 5'/3'-nucleotidase: ABW99_09810.
- Nicotinamide D-ribonucleotide <=> NAD+. ATP + Nicotinamide D-ribonucleotide <=> Diphosphate + NAD+ (R00137, EC 2.7.7.18). Catalysed by nicotinate-nucleotide adenylyltransferase: ABW99_01140.
- Nicotinamide D-ribonucleotide <=> Nicotinate D-ribonucleotide. Nicotinamide D-ribonucleotide + H2O <=> Nicotinate D-ribonucleotide + Ammonia (R02322, EC 3.5.1.42). Catalysed by nicotinamide-nucleotide amidase: ABW99_13675.
- Deoxyuridine <=> dUMP. dUMP + H2O <=> Deoxyuridine + Orthophosphate (R02102, EC 3.1.3.5). Catalysed by 5'-nucleotidase: ABW99_13930; 5'/3'-nucleotidase: ABW99_09810.
- Deoxyuridine <=> Uracil. Deoxyuridine + Orthophosphate <=> Uracil + 2-Deoxy-D-ribose 1-phosphate (R02484, EC 2.4.2.4). Catalysed by thymidine phosphorylase: ABW99_07165.
- (R)-Lactaldehyde <=> Methylglyoxal. (R)-Lactaldehyde + NAD+ <=> Methylglyoxal + NADH + H+ (R02527, EC 1.1.1.79). Catalysed by glyoxylate/hydroxypyruvate reductase: ABW99_14945.
- (R)-S-Lactoylglutathione <=> Methylglyoxal. (R)-S-Lactoylglutathione <=> Glutathione + Methylglyoxal (R02530, EC 4.4.1.5). Catalysed by lactoylglutathione lyase: ABW99_05510, ABW99_13520.
- beta-D-Fructose 6-phosphate <=> alpha-D-Glucose 6-phosphate. alpha-D-Glucose 6-phosphate <=> beta-D-Fructose 6-phosphate (R02740, EC 5.3.1.9). Catalysed by glucose-6-phosphate isomerase: ABW99_07010.
- 3-Oxoacyl-[acyl-carrier protein] <=> (3R)-3-Hydroxyacyl-[acyl-carrier protein]. (3R)-3-Hydroxyacyl-[acyl-carrier protein] + NADP+ <=> 3-Oxoacyl-[acyl-carrier protein] + NADPH + H+ (R02767, EC 1.1.1.100). Catalysed by 3-oxoacyl-[acyl-carrier protein] reductase: ABW99_01190, fabG, ABW99_06405, ABW99_06535, ABW99_09590, ABW99_17010.
- (3R)-3-Hydroxyacyl-[acyl-carrier protein] <=> trans-2,3-Dehydroacyl-[acyl-carrier protein]. (3R)-3-Hydroxyacyl-[acyl-carrier protein] <=> trans-2,3-Dehydroacyl-[acyl-carrier protein] + H2O (R10208, EC 4.2.1.59). Catalysed by 3-hydroxyacyl-[acyl-carrier-protein] dehydratase: ABW99_06385, ABW99_08300.
- UDP-N-acetylmuramoyl-L-alanine <=> UDP-N-acetylmuramoyl-L-alanyl-D-glutamate. ATP + UDP-N-acetylmuramoyl-L-alanine + D-Glutamate <=> ADP + Orthophosphate + UDP-N-acetylmuramoyl-L-alanyl-D-glutamate (R02783, EC 6.3.2.9). Catalysed by UDP-N-acetylmuramoylalanine--D-glutamate ligase: ABW99_18870.
- UDP-N-acetylmuramoyl-L-alanyl-gamma-D-glutamyl-L-lysine <=> UDPMurNAc(oyl-L-Ala-D-gamma-Glu-L-Lys-D-Ala-D-Ala). ATP + UDP-N-acetylmuramoyl-L-alanyl-gamma-D-glutamyl-L-lysine + D-Alanyl-D-alanine <=> ADP + Orthophosphate + UDPMurNAc(oyl-L-Ala-D-gamma-Glu-L-Lys-D-Ala-D-Ala) (R04573, EC 6.3.2.10). Catalysed by UDP-N-acetylmuramoyl-tripeptide--D-alanyl-D-alanine ligase: ABW99_18860.
- UDPMurNAc(oyl-L-Ala-D-gamma-Glu-L-Lys-D-Ala-D-Ala) <=> MurAc(oyl-L-Ala-D-gamma-Glu-L-Lys-D-Ala-D-Ala)-diphospho-undecaprenol. UDPMurNAc(oyl-L-Ala-D-gamma-Glu-L-Lys-D-Ala-D-Ala) + di-trans,poly-cis-Undecaprenyl phosphate <=> UMP + MurAc(oyl-L-Ala-D-gamma-Glu-L-Lys-D-Ala-D-Ala)-diphospho-undecaprenol (R05629, EC 2.7.8.13). Catalysed by phospho-N-acetylmuramoyl-pentapeptide-transferase: ABW99_18865.
- MurAc(oyl-L-Ala-D-gamma-Glu-L-Lys-D-Ala-D-Ala)-diphospho-undecaprenol <=> Undecaprenyl-diphospho-N-acetylmuramoyl-(N-acetylglucosamine)-L-alanyl-gamma-D-glutamyl-L-lysyl-D-alanyl-D-alanine. MurAc(oyl-L-Ala-D-gamma-Glu-L-Lys-D-Ala-D-Ala)-diphospho-undecaprenol + UDP-N-acetyl-alpha-D-glucosamine <=> Undecaprenyl-diphospho-N-acetylmuramoyl-(N-acetylglucosamine)-L-alanyl-gamma-D-glutamyl-L-lysyl-D-alanyl-D-alanine + UDP (R05662, EC 2.4.1.227). Catalysed by UDP-N-acetylglucosamine--N-acetylmuramyl-(pentapeptide) pyrophosphoryl-undecaprenol N-acetylglucosamine transferase: ABW99_18885.
- XTP <=> Xanthosine 5'-phosphate. XTP + H2O <=> Xanthosine 5'-phosphate + Diphosphate (R02720, EC 3.6.1.66). Catalysed by XTP/dITP diphosphohydrolase: ABW99_02300.
- Pantetheine <=> Pantetheine 4'-phosphate. ATP + Pantetheine <=> ADP + Pantetheine 4'-phosphate (R02971, EC 2.7.1.33). Catalysed by type III pantothenate kinase: ABW99_14715.
- UDP-N-acetylmuramoyl-L-alanine <=> UDP-N-acetylmuramate. ATP + UDP-N-acetylmuramate + L-Alanine <=> ADP + Orthophosphate + UDP-N-acetylmuramoyl-L-alanine (R03193, EC 6.3.2.8). Catalysed by UDP-N-acetylmuramate--alanine ligase: ABW99_18890.
- 4-Trimethylammoniobutanal <=> 4-Trimethylammoniobutanoate. 4-Trimethylammoniobutanal + NAD+ + H2O <=> 4-Trimethylammoniobutanoate + NADH + H+ (R03283, EC 1.2.1.3). Catalysed by aldehyde dehydrogenase (NAD+): ABW99_00740, ABW99_02025, ABW99_08015.
- 2-Carboxy-2,5-dihydro-5-oxofuran-2-acetate <=> 3-Carboxy-cis,cis-muconate (R03307, EC 5.5.1.2). Catalysed by 3-carboxy-cis,cis-muconate cycloisomerase: ABW99_01580.
- 2-Carboxy-2,5-dihydro-5-oxofuran-2-acetate <=> 2-Oxo-2,3-dihydrofuran-5-acetate. 2-Carboxy-2,5-dihydro-5-oxofuran-2-acetate <=> 2-Oxo-2,3-dihydrofuran-5-acetate + CO2 (R03470, EC 4.1.1.44). Catalysed by 4-carboxymuconolactone decarboxylase: ABW99_14250, ABW99_20140.
- 3'-AMP <=> Adenosine. 3'-AMP + H2O <=> Adenosine + Orthophosphate (R01562, EC 3.1.3.6). Catalysed by 5'/3'-nucleotidase: ABW99_09810.
- 3'-UMP <=> Uridine. 3'-UMP + H2O <=> Uridine + Orthophosphate (R01877, EC 3.1.3.6). Catalysed by 5'/3'-nucleotidase: ABW99_09810.
- Carbamate <=> Carbamoyl phosphate. ATP + Carbamate <=> ADP + Carbamoyl phosphate (R01395, EC 2.7.2.2, 6.3.5.5). Catalysed by carbamate kinase: ABW99_04135; carbamoyl-phosphate synthase large subunit: ABW99_11355; carbamoyl-phosphate synthase small subunit: ABW99_11365.
- Glutaminyl-tRNA <=> L-Glutamine. ATP + L-Glutamine + tRNA(Gln) <=> AMP + Diphosphate + Glutaminyl-tRNA (R03652, EC 6.1.1.18). Catalysed by glutaminyl-tRNA synthetase: ABW99_10680.
- Phylloquinone <=> Phylloquinol. Phylloquinone + NADH + H+ <=> Phylloquinol + NAD+ (R03816, EC 1.6.5.2). Catalysed by NAD(P)H dehydrogenase (quinone): ABW99_05385; NAD(P)H dehydrogenase (quinone): ABW99_04295, ABW99_05795, ABW99_10465, ABW99_15525.
- Glutaminyl-tRNA <=> L-Glutamyl-tRNA(Gln). Glutaminyl-tRNA + L-Glutamate + Orthophosphate + ADP <=> L-Glutamyl-tRNA(Gln) + L-Glutamine + ATP + H2O (R03905, EC 6.3.5.7). Catalysed by aspartyl-tRNA(Asn)/glutamyl-tRNA(Gln) amidotransferase subunit A: ABW99_05055, ABW99_16310; aspartyl-tRNA(Asn)/glutamyl-tRNA(Gln) amidotransferase subunit B: gatB (ABW99_16300); aspartyl-tRNA(Asn)/glutamyl-tRNA(Gln) amidotransferase subunit C: ABW99_16315.
- 3'-CMP <=> Cytidine. 3'-CMP + H2O <=> Cytidine + Orthophosphate (R02370, EC 3.1.3.6). Catalysed by 5'/3'-nucleotidase: ABW99_09810.
- Chloranil <=> Tetrachlorohydroquinone. Tetrachlorohydroquinone + NAD+ <=> Chloranil + NADH + H+ (R11585, EC 1.1.1.404). Catalysed by tetrachlorobenzoquinone reductase: ABW99_12525.
- 2-Hydroxyglutarate <=> 2-Hydroxyglutaryl-CoA. Acetyl-CoA + 2-Hydroxyglutarate <=> Acetate + 2-Hydroxyglutaryl-CoA (R04000, EC 2.8.3.12). Catalysed by glutaconate CoA-transferase, subunit A: ABW99_05905; glutaconate CoA-transferase, subunit B: ABW99_05910.
- 3-Hydroxyisovaleryl-CoA <=> 3-Methylcrotonyl-CoA. 3-Hydroxyisovaleryl-CoA <=> 3-Methylcrotonyl-CoA + H2O (R04137, EC 4.2.1.17). Catalysed by enoyl-CoA hydratase: ABW99_04275, ABW99_18775.
- 2-Aminoethylphosphonate <=> Phosphonoacetaldehyde. 2-Aminoethylphosphonate + Pyruvate <=> Phosphonoacetaldehyde + L-Alanine (R04152, EC 2.6.1.37). Catalysed by 2-aminoethylphosphonate-pyruvate transaminase: ABW99_14230.
- (2S,3S)-3-Hydroxy-2-methylbutanoyl-CoA <=> 2-Methylbut-2-enoyl-CoA. (2S,3S)-3-Hydroxy-2-methylbutanoyl-CoA <=> 2-Methylbut-2-enoyl-CoA + H2O (R04204, EC 4.2.1.17). Catalysed by enoyl-CoA hydratase: ABW99_04275, ABW99_18775.
- 2-Methylbut-2-enoyl-CoA <=> (S)-2-Methylbutanoyl-CoA. (S)-2-Methylbutanoyl-CoA + Acceptor <=> 2-Methylbut-2-enoyl-CoA + Reduced acceptor (R03172, EC 1.3.8.1, 1.3.8.7). Catalysed by butyryl-CoA dehydrogenase: ABW99_14880; acyl-CoA dehydrogenase: ABW99_02775, ABW99_04040, ABW99_06200, ABW99_18555.
- 2-Pyrone-4,6-dicarboxylate <=> (1E)-4-Oxobut-1-ene-1,2,4-tricarboxylate. 2-Pyrone-4,6-dicarboxylate + H2O <=> (1E)-4-Oxobut-1-ene-1,2,4-tricarboxylate (R04277, EC 3.1.1.57). Catalysed by 2-pyrone-4,6-dicarboxylate lactonase: ABW99_00705, ABW99_15630.
- (1E)-4-Oxobut-1-ene-1,2,4-tricarboxylate <=> (1E,3E)-4-Hydroxybuta-1,3-diene-1,2,4-tricarboxylate (R07839, EC 5.3.2.8). Catalysed by 4-oxalomesaconate tautomerase: ABW99_00690, ABW99_15645.
- O-1-Alk-1-enyl-2-acyl-sn-glycero-3-phosphoethanolamine <=> 1-Alkenyl-2-acylglycerol. O-1-Alk-1-enyl-2-acyl-sn-glycero-3-phosphoethanolamine + H2O <=> 1-Alkenyl-2-acylglycerol + Ethanolamine phosphate (R07381, EC 3.1.4.3). Catalysed by phospholipase C: ABW99_03960, ABW99_15810.
- 4-Carboxy-4-hydroxy-2-oxoadipate <=> (1E)-4-Oxobut-1-ene-1,2,4-tricarboxylate. 4-Carboxy-4-hydroxy-2-oxoadipate <=> (1E)-4-Oxobut-1-ene-1,2,4-tricarboxylate + H2O (R04478, EC 4.2.1.83). Catalysed by 4-oxalmesaconate hydratase: ABW99_00695; 4-oxalomesaconate hydratase: ABW99_15640.
- 3-(3-Hydroxyphenyl)propanoic acid <=> 3-(2,3-Dihydroxyphenyl)propanoate. 3-(3-Hydroxyphenyl)propanoic acid + Oxygen + NADH + H+ <=> 3-(2,3-Dihydroxyphenyl)propanoate + H2O + NAD+ (R06786, EC 1.14.13.127). Catalysed by 3-(3-hydroxy-phenyl)propionate hydroxylase: ABW99_01685, ABW99_04580, ABW99_12955, ABW99_20645.
- 5-Hydroxyindoleacetaldehyde <=> 5-Hydroxyindoleacetate. 5-Hydroxyindoleacetaldehyde + NAD+ + H2O <=> 5-Hydroxyindoleacetate + H+ + NADH (R04903, EC 1.2.1.3). Catalysed by aldehyde dehydrogenase (NAD+): ABW99_00740, ABW99_02025, ABW99_08015.
- L-Selenocystathionine <=> Selenohomocysteine. L-Selenocystathionine + H2O <=> Selenohomocysteine + Ammonia + Pyruvate (R04941, EC 4.4.1.13). Catalysed by cysteine-S-conjugate beta-lyase: ABW99_03830, ABW99_16585.
- Selenohomocysteine <=> L-Selenomethionine. Selenohomocysteine + 5-Methyltetrahydropteroyltri-L-glutamate <=> L-Selenomethionine + Tetrahydropteroyltri-L-glutamate (R09365, EC 2.1.1.13, 2.1.1.14). Catalysed by 5-methyltetrahydrofolate--homocysteine methyltransferase: ABW99_14795, ABW99_14800; 5-methyltetrahydropteroyltriglutamate--homocysteine methyltransferase: ABW99_11660.
- L-Selenomethionine <=> Selenomethionyl-tRNA(Met). ATP + L-Selenomethionine + tRNA(Met) <=> AMP + Diphosphate + Selenomethionyl-tRNA(Met) (R04773, EC 6.1.1.10). Catalysed by methionyl-tRNA synthetase: ABW99_01940.
- Guanosine 3'-phosphate <=> Guanosine. Guanosine 3'-phosphate + H2O <=> Guanosine + Orthophosphate (R02148, EC 3.1.3.6). Catalysed by 5'/3'-nucleotidase: ABW99_09810.
- Ethanol <=> Acetaldehyde. Ethanol + 2 Ferricytochrome c <=> 2 Ferrocytochrome c + Acetaldehyde + 2 H+ (R05198, EC 1.1.2.8). Catalysed by alcohol dehydrogenase (cytochrome c): ABW99_14000.
- trans-3-Chloroacrylic acid <=> trans-3-Chloroallyl aldehyde. trans-3-Chloroallyl aldehyde + H2O <=> trans-3-Chloroacrylic acid + 2 H+ (R05237, EC 1.2.1.3). Catalysed by aldehyde dehydrogenase (NAD+): ABW99_00740, ABW99_02025, ABW99_08015.
- trans-3-Chloroallyl aldehyde <=> trans-3-Chloro-2-propene-1-ol. trans-3-Chloro-2-propene-1-ol + NAD+ <=> trans-3-Chloroallyl aldehyde + NADH + H+ (R05233, EC 1.1.1.1). Catalysed by S-(hydroxymethyl)glutathione dehydrogenase / alcohol dehydrogenase: ABW99_01155, ABW99_05345; alcohol dehydrogenase, propanol-preferring: ABW99_07190, ABW99_09530.
- cis-3-Chloroacrylic acid <=> cis-3-Chloroallyl aldehyde. cis-3-Chloroallyl aldehyde + H2O <=> cis-3-Chloroacrylic acid + 2 H+ (R05238, EC 1.2.1.3). Catalysed by aldehyde dehydrogenase (NAD+): ABW99_00740, ABW99_02025, ABW99_08015.
- cis-3-Chloroallyl aldehyde <=> cis-3-Chloro-2-propene-1-ol. cis-3-Chloro-2-propene-1-ol + NAD+ <=> cis-3-Chloroallyl aldehyde + NADH + H+ (R05234, EC 1.1.1.1). Catalysed by S-(hydroxymethyl)glutathione dehydrogenase / alcohol dehydrogenase: ABW99_01155, ABW99_05345; alcohol dehydrogenase, propanol-preferring: ABW99_07190, ABW99_09530.
- Chloroacetic acid <=> Chloroacetaldehyde. Chloroacetaldehyde + NAD+ + H2O <=> Chloroacetic acid + NADH + H+ (R05286, EC 1.2.1.3). Catalysed by aldehyde dehydrogenase (NAD+): ABW99_00740, ABW99_02025, ABW99_08015.
- Chloroacetaldehyde <=> 2-Chloroethanol. 2-Chloroethanol + 2 Ferricytochrome c <=> Chloroacetaldehyde + 2 Ferrocytochrome c + 2 H+ (R05285, EC 1.1.2.8). Catalysed by alcohol dehydrogenase (cytochrome c): ABW99_14000.
- Chloroacetic acid <=> Glycolate. Chloroacetic acid + H2O <=> Glycolate + Hydrochloric acid (R05287, EC 3.8.1.2, 3.8.1.3). Catalysed by 2-haloacid dehalogenase: ABW99_08530, ABW99_15895; haloacetate dehalogenase: ABW99_08975.
- Adipyl-CoA <=> 5-Carboxy-2-pentenoyl-CoA. Adipyl-CoA + FAD <=> 5-Carboxy-2-pentenoyl-CoA + FADH2 (R06943, EC 1.3.99.-). Catalysed by acyl-CoA dehydrogenase: ABW99_19515.
- 4-Chlorocatechol <=> 5-Chloro-2-hydroxymuconic semialdehyde. 4-Chlorocatechol + Oxygen <=> 5-Chloro-2-hydroxymuconic semialdehyde (R05406, EC 1.13.11.2). Catalysed by catechol 2,3-dioxygenase: ABW99_20630.
- L-Allothreonine <=> Glycine. L-Allothreonine <=> Glycine + Acetaldehyde (R06171, EC 4.1.2.48). Catalysed by threonine aldolase: ABW99_10640.
- (R,R)-Tartaric acid <=> 2-Hydroxy-3-oxosuccinate. (R,R)-Tartaric acid + NAD+ <=> 2-Hydroxy-3-oxosuccinate + NADH + H+ (R06180, EC 1.1.1.93). Catalysed by tartrate dehydrogenase/decarboxylase / D-malate dehydrogenase: ABW99_08995.
- Propan-2-ol <=> Acetone. Propan-2-ol + NAD+ <=> Acetone + NADH + H+ (R10703, EC 1.1.1.-). Catalysed by alcohol dehydrogenase: ABW99_07200.
- (S)-2-Aminobutanoate <=> 2-Oxobutanoate. (S)-2-Aminobutanoate + 2-Oxoglutarate <=> 2-Oxobutanoate + L-Glutamate (R10991, EC 2.6.1.42). Catalysed by branched-chain amino acid aminotransferase: ABW99_20300.
- (S)-2-Aminobutanoate <=> gamma-L-Glutamyl-L-2-aminobutyrate. ATP + L-Glutamate + (S)-2-Aminobutanoate <=> ADP + Orthophosphate + gamma-L-Glutamyl-L-2-aminobutyrate (R10993, EC 6.3.2.2). Catalysed by glutamate---cysteine ligase: ABW99_03525, ABW99_14600.
- gamma-L-Glutamyl-L-2-aminobutyrate <=> Ophthalmate. ATP + gamma-L-Glutamyl-L-2-aminobutyrate + Glycine <=> ADP + Orthophosphate + Ophthalmate (R10994, EC 6.3.2.3). Catalysed by glutathione synthase: ABW99_14590.
- H. pylori KDO2-lipid IVA <=> Stearoyl-KDO2-lipid IVA. Octadecanoyl-[acyl-carrier protein] + H. pylori KDO2-lipid IVA <=> Stearoyl-KDO2-lipid IVA + Acyl-carrier protein (R12193, EC 2.3.1.-). Catalysed by Kdo2-lipid IVA lauroyltransferase/acyltransferase: ABW99_00225, ABW99_16275.
- Acyl-[acyl-carrier protein] <=> Acyl phosphate. Acyl-[acyl-carrier protein] + Orthophosphate <=> Acyl phosphate + Acyl-carrier protein (R12240, EC 2.3.1.274). Catalysed by phosphate acyltransferase: ABW99_12765.
- D-Cysteate <=> Pyruvate. D-Cysteate + H2O <=> Pyruvate + HSO3- + Ammonia (R13759). Catalysed by L-cysteate sulfo-lyase: ABW99_09980.
- Acyl-[acyl-carrier protein] + Malonyl-[acyl-carrier protein] <=> 3-Oxoacyl-[acyl-carrier protein] + CO2 + Acyl-carrier protein (R02768, EC 2.3.1.179, 2.3.1.41). Catalysed by 3-oxoacyl-[acyl-carrier-protein] synthase I: ABW99_06390; 3-oxoacyl-[acyl-carrier-protein] synthase II: ABW99_12740.

Other genes on the map:
- ABW99_18475: ubiquinol-cytochrome c reductase iron-sulfur subunit [K00411; EC 7.1.1.8]
- ABW99_18480: cytochrome B [K00412]
- ABW99_18485: cytochrome C [K00413]
- ABW99_21015: cyd operon protein YbgT [K00424; EC 7.1.1.7]
- ABW99_19710: aminotransferase [K00507; EC 1.14.19.1]
- ABW99_04605: plasma-membrane proton-efflux P-type ATPase [K01535; EC 7.1.2.1]
- ABW99_07255: plasma-membrane proton-efflux P-type ATPase [K01535; EC 7.1.2.1]
- ABW99_07095: ATP synthase F0 subunit A [K02108]
- ABW99_17180: F0F1 ATP synthase subunit A [K02108]
- ABW99_07085: F0F1 ATP synthase subunit B [K02109]
- ABW99_17190: F0F1 ATP synthase subunit B [K02109]
- ABW99_07090: ATP synthase F0 subunit C [K02110]
- ABW99_17185: F0F1 ATP synthase subunit C [K02110]
- ABW99_07080: F0F1 ATP synthase subunit alpha [K02111; EC 7.1.2.2, 7.2.2.1]
- ABW99_17200: F0F1 ATP synthase subunit alpha [K02111; EC 7.1.2.2, 7.2.2.1]
- ABW99_07115: F0F1 ATP synthase subunit beta [K02112; EC 7.1.2.2, 7.2.2.1]
- ABW99_17210: F0F1 ATP synthase subunit beta [K02112; EC 7.1.2.2, 7.2.2.1]
- ABW99_17195: F0F1 ATP synthase subunit delta [K02113]
- ABW99_06280: F0F1 ATP synthase subunit epsilon [K02114]
- ABW99_07110: F0F1 ATP synthase subunit epsilon [K02114]
- ABW99_17215: F0F1 ATP synthase subunit epsilon [K02114]
- ABW99_07075: hypothetical protein [K02115]
- ABW99_17205: F0F1 ATP synthase subunit gamma [K02115]
- ABW99_14505: cytochrome c oxidase assembly protein [K02258]
- ABW99_14510: cytochrome c oxidase subunit I [K02274; EC 7.1.1.9]
- ABW99_14515: cytochrome c oxidase subunit II [K02275; EC 7.1.1.9]
- ABW99_14495: MFS transporter [K02276; EC 7.1.1.9]
- ABW99_00145: cytochrome o ubiquinol oxidase subunit III [K02299]
- ABW99_00835: cytochrome o ubiquinol oxidase subunit III [K02299]
- ABW99_00140: cytochrome o ubiquinol oxidase subunit IV [K02300]
- ABW99_00840: cytochrome o ubiquinol oxidase subunit IV [K02300]
- ABW99_13125: lipopolysaccharide heptosyltransferase I [K02841; EC 2.4.99.23]
- ABW99_20290: lipopolysaccharide heptosyltransferase II [K02843; EC 2.4.99.24]
- ABW99_14645: hypothetical protein [K02849; EC 2.4.99.25]
- ABW99_00930: cell division protein [K03587; EC 3.4.16.4]
- ABW99_18850: cell division protein [K03587; EC 3.4.16.4]
- ABW99_13690: monofunctional biosynthetic peptidoglycan transglycosylase [K03814; EC 2.4.99.28]
- ABW99_10580: pyridine nucleotide-disulfide oxidoreductase [K03885; EC 1.6.5.9]
- ABW99_03550: penicillin-binding protein [K05366; EC 2.4.99.28, 3.4.16.4]
- ABW99_18230: penicillin-binding protein [K05366; EC 2.4.99.28, 3.4.16.4]
- ABW99_01660: peptidase [K07258; EC 3.4.16.4]
- ABW99_14675: peptidase [K07258; EC 3.4.16.4]
- ABW99_19965: hypothetical protein [K07258; EC 3.4.16.4]
- ABW99_20360: D-alanyl-D-alanine carboxypeptidase/D-alanyl-D-alanine-endopeptidase [K07259; EC 3.4.16.4, 3.4.21.-]
- ABW99_17735: cytochrome C [K08738]

The pathway described above: Metabolic pathways - Pandoraea thiooxydans
KEGG pathway ptx01100

Modules complete in this genome:
- Valine/isoleucine biosynthesis, pyruvate => valine / 2-oxobutanoate => isoleucine (M00019)
- Serine biosynthesis, glycerate-3P => serine (M00020)
- Cysteine biosynthesis, serine => cysteine (M00021)
- Shikimate pathway, phosphoenolpyruvate + erythrose-4P => chorismate (M00022)
- Tryptophan biosynthesis, chorismate => tryptophan (M00023)
- Phenylalanine biosynthesis, chorismate => phenylpyruvate => phenylalanine (M00024)
- Tyrosine biosynthesis, chorismate => HPP => tyrosine (M00025)
- Tetrahydrofolate biosynthesis, GTP => THF (M00126)
- Fumarate reductase, prokaryotes (M00150)
- Histidine biosynthesis, PRPP => histidine (M00026)
- Ornithine biosynthesis, glutamate => ornithine (M00028)
- De novo purine biosynthesis, PRPP + glutamine => IMP (M00048)
- Adenine ribonucleotide biosynthesis, IMP => ADP,ATP (M00049)
- Guanine ribonucleotide biosynthesis, IMP => GDP,GTP (M00050)
- Pyrimidine ribonucleotide biosynthesis, UMP => UDP/UTP,CDP/CTP (M00052)
- Polyamine biosynthesis, arginine => ornithine => putrescine (M00134)
- Ectoine biosynthesis, aspartate => ectoine (M00033)
- Deoxyribonucleotide biosynthesis, ADP/GDP/CDP/UDP => dATP/dGTP/dCTP/dUTP (M00053)
- Leucine degradation, leucine => acetoacetate + acetyl-CoA (M00036)
- beta-Oxidation, acyl-CoA synthesis (M00086)
- CMP-KDO biosynthesis, ribulose-5P => CMP-KDO (M00063)
- ADP-LDmanHep biosynthesis, sedoheptulose-7P => ADP-LDmanHep (M00064)
- Cytochrome bd ubiquinol oxidase (M00153)
- Tyrosine degradation, tyrosine => homogentisate (M00044)
- NADH:quinone oxidoreductase, prokaryotes (M00144)
- Succinate dehydrogenase, prokaryotes (M00149)
- Citrate cycle, first carbon oxidation, oxaloacetate => 2-oxoglutarate (M00010)
- Citrate cycle, second carbon oxidation, 2-oxoglutarate => oxaloacetate (M00011)
- Glyoxylate cycle (M00012)
- Glycolysis, core module involving three-carbon compounds (M00002)
- Gluconeogenesis, oxaloacetate => fructose-6P (M00003)
- Pentose phosphate pathway (Pentose phosphate cycle) (M00004)
- PRPP biosynthesis, ribose-5P => PRPP (M00005)
- Pentose phosphate pathway, oxidative phase, glucose-6P => ribulose-5P (M00006)
- Glycolysis (Embden-Meyerhof pathway), glucose => pyruvate (M00001)
- NAD biosynthesis, aspartate => quinolinate => NAD (M00115)
- Ubiquinone biosynthesis, prokaryotes, chorismate (+ polyprenyl-PP) => ubiquinol (M00117)
- Glutathione biosynthesis, glutamate => glutathione (M00118)
- Pantothenate biosynthesis, valine/L-aspartate => pantothenate (M00119)
- Pentose phosphate pathway, non-oxidative phase, fructose-6P => ribose-5P (M00007)
- Entner-Doudoroff pathway, glucose-6P => glyceraldehyde-3P + pyruvate (M00008)
- Citrate cycle (TCA cycle, Krebs cycle) (M00009)
- Proline biosynthesis, glutamate => proline (M00015)
- Lysine biosynthesis, succinyl-DAP pathway, aspartate => lysine (M00016)
- Threonine biosynthesis, aspartate => homoserine => threonine (M00018)
- Coenzyme A biosynthesis, pantothenate => CoA (M00120)
- Biotin biosynthesis, pimeloyl-ACP/CoA => biotin (M00123)
- Homoprotocatechuate degradation, homoprotocatechuate => 2-oxohept-3-enedioate (M00533)
- Cytochrome bc1 complex respiratory unit (M00151)
- Cytochrome c oxidase, prokaryotes (M00155)
- UDP-Glc biosynthesis, Glc => UDP-Glc (M00549)
- Glycine cleavage system (M00621)
- Cytochrome o ubiquinol oxidase (M00417)
- Assimilatory nitrate reduction, nitrate => ammonia (M00531)
- Isoleucine biosynthesis, threonine => 2-oxobutanoate => isoleucine (M00570)
- F-type ATPase, prokaryotes and chloroplasts (M00157)
- Phosphate acetyltransferase-acetate kinase pathway, acetyl-CoA => acetate (M00579)
- Leucine biosynthesis, 2-oxoisovalerate => 2-oxoisocaproate (M00432)
- Fatty acid biosynthesis, initiation (M00082)
- Fatty acid biosynthesis, elongation (M00083)
- CAM (Crassulacean acid metabolism), dark (M00168)
- Pyruvate oxidation, pyruvate => acetyl-CoA (M00307)
- beta-Oxidation (M00087)
- Phosphatidylcholine (PC) biosynthesis, PE => PC (M00091)
- Phosphatidylethanolamine (PE) biosynthesis, PA => PS => PE (M00093)
- Arginine biosynthesis, ornithine => arginine (M00844)
- dTDP-L-Rha biosynthesis, Glc-1P => dTDP-L-Rha (M00793)
- Lipoic acid biosynthesis, plants and bacteria, octanoyl-ACP => dihydrolipoyl-E2/H (M00881)
- Molybdenum cofactor biosynthesis, GTP => molybdenum cofactor (M00880)
- Pyrimidine deoxyribonucleotide biosynthesis, UDP => dTTP (M00938)
- Hydroxyproline degradation, trans-4-hydroxy-L-proline => 2-oxoglutarate (M00948)
- Proline degradation, proline => glutamate (M00970)
- Guanine ribonucleotide degradation, GMP => Urate (M00959)
- UDP-GlcNAc biosynthesis, prokaryotes, Fru-6P => UDP-GlcNAc (M00909)
- Adenine ribonucleotide degradation, AMP => Urate (M00958)
- UDP-MurNAc biosynthesis, Fru-6P => UDP-MurNAc (M00995)
- UDP-GalNAcA biosynthesis, UDP-GlcNAc => UDP-GalNAcA (M01036)
- PreQ1 biosynthesis, GTP => 7-Aminomethyl-7-deazaguanine (M00988)
- UDP-MurNAc biosynthesis, anhMurNAc => UDP-MurNAc (M00996)
- Methylcitrate cycle (M00982)
- GDP-Man biosynthesis, Fru-6P => GDP-Man (M01000)

Related pathways:
- Glycolysis / Gluconeogenesis; Citrate cycle (TCA cycle); Pentose phosphate pathway; Pentose and glucuronate interconversions; Fructose and mannose metabolism; Galactose metabolism; Ascorbate and aldarate metabolism; Fatty acid biosynthesis; Fatty acid degradation; Steroid biosynthesis; Ubiquinone and other terpenoid-quinone biosynthesis; Oxidative phosphorylation; Arginine biosynthesis; Purine metabolism; Pyrimidine metabolism; Alanine, aspartate and glutamate metabolism; Glycine, serine and threonine metabolism; Monobactam biosynthesis; Cysteine and methionine metabolism; Valine, leucine and isoleucine degradation; Valine, leucine and isoleucine biosynthesis; Lysine biosynthesis; Lysine degradation; Arginine and proline metabolism; Carbapenem biosynthesis; Histidine metabolism; Tyrosine metabolism; Phenylalanine metabolism; Chlorocyclohexane and chlorobenzene degradation; Benzoate degradation; Fluorobenzoate degradation; Tryptophan metabolism; Phenylalanine, tyrosine and tryptophan biosynthesis; Novobiocin biosynthesis; beta-Alanine metabolism; Taurine and hypotaurine metabolism; Phosphonate and phosphinate metabolism; Selenocompound metabolism; Cyanoamino acid metabolism; D-Amino acid metabolism; Glutathione metabolism; Starch and sucrose metabolism; Amino sugar and nucleotide sugar metabolism; Streptomycin biosynthesis; Polyketide sugar unit biosynthesis; Acarbose and validamycin biosynthesis; Lipopolysaccharide biosynthesis; O-Antigen nucleotide sugar biosynthesis; Exopolysaccharide biosynthesis; Peptidoglycan biosynthesis; Teichoic acid biosynthesis; Glycerolipid metabolism; Inositol phosphate metabolism; Glycerophospholipid metabolism; alpha-Linolenic acid metabolism; Pyruvate metabolism; Dioxin degradation; Xylene degradation; Toluene degradation; Polycyclic aromatic hydrocarbon degradation; Chloroalkane and chloroalkene degradation; Naphthalene degradation; Aminobenzoate degradation; Glyoxylate and dicarboxylate metabolism; Nitrotoluene degradation; Propanoate metabolism; Styrene degradation; Butanoate metabolism; C5-Branched dibasic acid metabolism; One carbon pool by folate; Methane metabolism; Carbon fixation by Calvin cycle; Other carbon fixation pathways; Thiamine metabolism; Riboflavin metabolism; Vitamin B6 metabolism; Nicotinate and nicotinamide metabolism; Pantothenate and CoA biosynthesis; Biotin metabolism; Lipoic acid metabolism; Folate biosynthesis; Porphyrin metabolism; Terpenoid backbone biosynthesis; Carotenoid biosynthesis; Pinene, camphor and geraniol degradation; Sesquiterpenoid and triterpenoid biosynthesis; Nitrogen metabolism; Sulfur metabolism; Caprolactam degradation; Biosynthesis of various plant secondary metabolites; Biosynthesis of unsaturated fatty acids
